Porphyrin and chlorophyll metabolism in Cutibacterium acnes KPA171202
Subsystem of 267747.3 (emmamglass/PATHGENN), a genome-scale metabolic model of Cutibacterium acnes KPA171202. It holds 40 reactions and 54 genes.
The model file names no subsystems; reactions are grouped by the subsystem or pathway that their identifiers have in BiGG, VMH, KEGG or MetaCyc, so a group may be only a fragment of its pathway.
The model names genes by KEGG entries, such as pac:PPA1236. These are probably homologs, not this organism's own genes.

reaction | equation | compartment | EC | gene rule | PMID
ATP:cobinamide Cobeta-adenosyltransferase | Cobinamide + ATP ⇌ Triphosphate + Adenosyl cobinamide | cytosol | 2.5.1.17 | pac:PPA1236 or pac:PPA0437 | -
ATP:cob(I)yrinic acid-a,c-diamide Cobeta-adenosyltransferase | Cob(I)yrinate diamide + ATP ⇌ Adenosyl cobyrinate diamide + Triphosphate | cytosol | 2.5.1.17 | pac:PPA1236 or pac:PPA0437 | -
Atp:Cob(I)Alamin Co-Beta-Adenosyltransferase | Cbl + ATP ⇌ Calomide + Triphosphate | cytosol | 2.5.1.17 | pac:PPA1236 or pac:PPA0437 | -
Cobs | alpha-Ribazole + Adenosylcobinamide-GDP ⇌ H+ + GMP + Calomide | cytosol | 2.7.8.26 | pak:HMPREF0675_3476 | -
adenosylcobyric acid synthase (glutamine-hydrolysing) | 4 H2O + 4 ATP + 4 L-Glutamine + Adenosyl cobyrinate diamide ⇌ Adenosylcobyric acid + 4 ADP + 4 Phosphate + 4 L-Glutamate + 4 H+ | cytosol | 6.3.5.10 | pac:PPA0419 or sal:Sala_2756 | -
Cobyrinate:L-Glutamine Amido-Ligase (Adp-Forming) | 2 H2O + 2 ATP + 2 L-Glutamine + Cobyrinate ⇌ 2 ADP + 2 Phosphate + 2 L-Glutamate + 2 H+ + Cob(II)yrinate diamide | cytosol | 6.3.5.11 | pac:PPA0438 | -
rxn06887 | 2 H2O + 2 ATP + 2 L-Glutamine + Hydrogenobyrinate ⇌ 2 ADP + 2 Phosphate + 2 L-Glutamate + 2 H+ + Hydrogenobyrinate diamide | cytosol | 6.3.5.9 | pac:PPA0438 | -
Hydrogenobyrinic-Acid-A,C-Diamide:Cobalt Cobalt-Ligase (Adp-Forming) | Hydrogenobyrinate diamide + H2O + ATP + Co2+ ⇌ Cob(II)yrinate diamide + ADP + Phosphate + 5 H+ | cytosol | 6.6.1.2 | pac:PPA0790 or pac:PPA0791 or pra:PALO_10095 or pac:PPA0102 | -
Adenosylcobinamide-Phosphate Synthase | (R)-1-Aminopropan-2-yl phosphate + Adenosylcobyric acid + ATP ⇌ Adenosyl cobinamide phosphate + ADP + Phosphate + H+ | cytosol | 6.3.1.10 | pac:PPA0418 | -
adenosylcobyric acid:(R)-1-aminopropan-2-ol ligase (ADP-forming) | 1-Aminopropan-2-ol + ATP + Adenosylcobyric acid ⇌ ADP + Phosphate + H+ + Adenosyl cobinamide | cytosol | 6.3.1.10 | pac:PPA0418 | -
Anaerobic Cobalt Chelatase | Co2+ + Sirohydrochlorin ⇌ Cobalt-precorrin 2 + 2 H+ | cytosol | 4.99.1.3 | lgo:JCM16774_2166 or kal:KALB_1452 or stsi:A4E84_09375 or pac:PPA0423 | -
S-adenosyl-L-methionine:cobalt-factor-II C20-methyltransferase | S-Adenosyl-L-methionine + Cobalt-precorrin 2 ⇌ Cobalt-factor III + S-Adenosyl-homocysteine + H+ | cytosol | 2.1.1.151 | pac:PPA0420 | -
Uroporphyrinogen Methyltransferase | UroporphyrinogenIII + 2 S-Adenosyl-L-methionine ⇌ Precorrin 2 + 2 S-Adenosyl-homocysteine + H+ | cytosol | 2.1.1.107 | fll:EI427_04130 or pac:PPA0323 or pac:PPA0439 | -
S-Adenosyl-L-Methionine:Cobalt-Precorrin-5B (C1)-Methyltransferase | Cobalt-precorrin 5B + S-Adenosyl-L-methionine ⇌ Cobalt-precorrin 6 + S-Adenosyl-homocysteine + H+ | cytosol | 2.1.1.195 | fpr:FP2_02770 or fpa:FPR_29210 or pth:PTH_0951 or fpra:CG447_11805 | -
Precorrin 5 <=> Precorrin 6X | Precorrin 5 + H2O + S-Adenosyl-L-methionine ⇌ Precorrin 6A + S-Adenosyl-homocysteine + Acetate + 2 H+ | cytosol | 2.1.1.152 | pac:PPA1920 | -
S-Adenosyl-L-methionine:precorrin-4 C20-methyltransferase | S-Adenosyl-L-methionine + Precorrin 2 ⇌ Precorrin 3A + S-Adenosyl-homocysteine + H+ | cytosol | 2.1.1.130 | pac:PPA0420 | -
S-Adenosyl-L-Methionine:1-Precorrin-6Y C5,15-Methyltransferase (C-12-Decarboxylating) | Precorrin 6B + 2 S-Adenosyl-L-methionine ⇌ Precorrin 8 + CO2 + 2 S-Adenosyl-homocysteine + 2 H+ | cytosol | 2.1.1.132 | pac:PPA0436 | -
S-adenosyl-L-methionine:precorrin-4 C11 methyltransferase | Precorrin 4 + S-Adenosyl-L-methionine ⇌ Precorrin 5 + S-Adenosyl-homocysteine + H+ | cytosol | 2.1.1.133 | pac:PPA0421 | -
Precorrin-4 C11-Methyltransferase | Cobalt-precorrin 4 + S-Adenosyl-L-methionine ⇌ Cobalt-precorrin 5 + S-Adenosyl-homocysteine | cytosol | 2.1.1.133 | pac:PPA0421 | -
S-Adenosyl-L-methionine:precorrin-3B C17-methyltransferase | Precorrin 3B + S-Adenosyl-L-methionine ⇌ Precorrin 4 + S-Adenosyl-homocysteine + 2 H+ | cytosol | 2.1.1.131 | pac:PPA0422 | -
precorrin-3B C17-methyltransferase | Cobalt-precorrin 3 + S-Adenosyl-L-methionine ⇌ Cobalt-precorrin 4 + S-Adenosyl-homocysteine + H+ | cytosol | 2.1.1.131 | pac:PPA0422 | -
Cobalt-Precorrin5A Hydrolase | H2O + Cobalt-precorrin 5 ⇌ H+ + Acetaldehyde + Cobalt-precorrin 5B | cytosol | 3.7.1.12 | pac:PPA0422 | -
Precorrin 8X 11,12-methylmutase | Precorrin 8 + 3 H+ ⇌ Hydrogenobyrinate | cytosol | 5.4.1.2, 5.4.99.61 | pac:PPA0429 | -
precorrin-6Y:NADP+ oxidoreductase | NADP + Precorrin 6B ⇌ Precorrin 6A + NADPH + H+ | cytosol | 1.3.1.54 | pcn:TIB1ST10_02240 | -
precorrin-6A reductase | NADPH + 2 H+ + Cobalt-precorrin 6 ⇌ Cobalt-precorrin 6B + NADP | cytosol | 1.3.1.54 | pcn:TIB1ST10_02240 | -
precorrin-8X methylmutase | Cobalt-precorrin 8 ⇌ Cobyrinate + H+ | cytosol | 5.4.1.2, 5.4.99.60 | pac:PPA0429 | -
Ferroxidase, Iron Ii:Oxygen Oxidoreductase | 4 Fe2+ + O2 + 4 H+ ⇌ 4 fe3 + 2 H2O | cytosol | 1.16.3.1 | noo:FE634_09205 | -
RXN-10642 | UroporphyrinogenI + 4 H+ → CoproporphyrinogenI + 4 CO2 | cytosol | 4.1.1.37 | pcn:TIB1ST10_01580 | -
CobT | Dimethylbenzimidazole + Nicotinate ribonucleotide ⇌ alpha-Ribazole 5'-phosphate + H+ + Niacin | cytosol | 2.4.2.21 | bpsa:BBU_1201 or pac:PPA0953 or pak:HMPREF0675_3475 or bpl:BURPS1106A_1037 | -
alpha-ribazole 5-phosphate phosphatase | H2O + alpha-Ribazole 5'-phosphate → alpha-Ribazole + Phosphate | cytosol | 3.1.3.73 | tsm:ASU32_15100 or mhas:MHAS_01469 | -
(S)-4-Amino-5-oxopentanoate 4,5-aminomutase | L-Glutamate1-semialdehyde ⇌ 5-Aminolevulinate | cytosol | 5.4.3.8 | pac:PPA0301 or ckp:ckrop_1905 | -
5-Aminolevulinate hydro-lyase(adding 5-aminolevulinate and | 2 5-Aminolevulinate → Porphobilinogen + 2 H2O + H+ | cytosol | 4.2.1.24 | pac:PPA0302 | -
(4-[2-carboxyethyl]-3-[carboxymethyl]pyrrol-2-yl)methyltransferase (hydrolysing) | H2O + 4 Porphobilinogen → 4 NH3 + Hydroxymethylbilane | cytosol | 2.5.1.61, 4.3.1.8 | pav:TIA2EST22_01535 | -
Hydroxymethylbilane hydro-lyase(cyclizing) | Hydroxymethylbilane ⇌ H2O + UroporphyrinogenIII | cytosol | 4.2.1.75 | pac:PPA0303 or pac:PPA0323 | -
Uroporphyrinogen Iii Decarboxylase | 4 H+ + UroporphyrinogenIII → 4 CO2 + CoproporphyrinogenIII | cytosol | 4.1.1.37 | pcn:TIB1ST10_01580 | -
Coproporphyrinogen-Iii:S-Adenosyl-L-Methionine Oxidoreductase(Decarboxylating) | CoproporphyrinogenIII + 2 S-Adenosyl-L-methionine ⇌ 2 L-Methionine + ProtoporphyrinogenIX + 2 5'-Deoxyadenosine + 2 CO2 | cytosol | 1.3.98.3, 1.3.99.22 | dca:Desca_1885 | -
Protoporphyrinogen Oxidase (Ppox) | 3 O2 + 2 ProtoporphyrinogenIX ⇌ 6 H2O + 2 Protoporphyrin | cytosol | 1.3.3.4 | pac:PPA2095 or masz:C9I28_14880 or pac:PPA0305 | -
Magnesium-protoporphyrin IX chelatase | Mg + Protoporphyrin + H2O + ATP ⇌ Mg-protoporphyrin IX + ADP + Phosphate + 3 H+ | cytosol | 6.6.1.1 | pac:PPA0100 or mass:CR152_27465 or pak:HMPREF0675_3858 or pac:PPA0101 or mka:MK0192 or pac:PPA0788 | -
FCLT | Protoporphyrin + Fe2+ ⇌ Heme + 2 H+ | cytosol | 4.99.1.1 | pac:PPA0308 | -
Heme O Biosynthesis | Heme + Farnesyldiphosphate + H2O ⇌ hemeO + PPi + H+ | cytosol | 2.5.1.- | pcn:TIB1ST10_08015 | -

Genes: fll:EI427_04130, pac:PPA0323, pac:PPA0439, pac:PPA0302, pcn:TIB1ST10_08015, dca:Desca_1885, pac:PPA1236, pac:PPA0437, lgo:JCM16774_2166, kal:KALB_1452, stsi:A4E84_09375, pac:PPA0423, pac:PPA0790, pac:PPA0791, pra:PALO_10095, pac:PPA0102, pac:PPA0303, fpr:FP2_02770, fpa:FPR_29210, pth:PTH_0951, fpra:CG447_11805, pac:PPA0429, pac:PPA0100, mass:CR152_27465, pak:HMPREF0675_3858, pac:PPA0101, mka:MK0192, pac:PPA0788, pac:PPA1920, pak:HMPREF0675_3476, noo:FE634_09205, pcn:TIB1ST10_01580, bpsa:BBU_1201, pac:PPA0953, pak:HMPREF0675_3475, bpl:BURPS1106A_1037, tsm:ASU32_15100, mhas:MHAS_01469, pac:PPA0418, pac:PPA0438, pac:PPA0420, pac:PPA0308, pac:PPA0436, pac:PPA0419, sal:Sala_2756, pav:TIA2EST22_01535, pcn:TIB1ST10_02240, pac:PPA0421, pac:PPA2095, masz:C9I28_14880, pac:PPA0305, pac:PPA0422, pac:PPA0301, ckp:ckrop_1905